Valine, leucine and isoleucine metabolism in Saccharomyces cerevisiae S288C
Subsystem of The Consensus Genome-Scale Metabolic Model of Yeast (hongzhonglu/digital_cell_course), a genome-scale metabolic model of Saccharomyces cerevisiae S288C. It holds 19 reactions and 11 genes.

1. 2-aceto-2-hydroxybutanoate synthase, EC 2.2.1.6
   2-oxobutanoate + H+ + pyruvate → (S)-2-acetyl-2-hydroxybutanoate + CO2  (mitochondrion)
   Genes: (ILV6 and ILV2) or ILV2
   Evidence: PMID 8972574

2. ketol-acid reductoisomerase (2-aceto-2-hydroxybutanoate), EC 1.1.1.86
   (S)-2-acetyl-2-hydroxybutanoate + H+ + NADPH → (2R,3R)-2,3-dihydroxy-3-methylpentanoate + NADP(+)  (mitochondrion)
   Genes: ILV5
   Evidence: PMID 3027658

3. dihydroxy-acid dehydratase (2,3-dihydroxy-3-methylpentanoate), EC 4.2.1.9
   (2R,3R)-2,3-dihydroxy-3-methylpentanoate → (S)-3-methyl-2-oxopentanoate + H2O  (mitochondrion)
   Genes: ILV3
   Evidence: PMID 14576278

4. 2-oxo-4-methyl-3-carboxypentanoate decarboxylation, EC 2.6.1.42
   (2S)-2-isopropyl-3-oxosuccinate + H+ → 4-methyl-2-oxopentanoate + CO2  (mitochondrion)

5. 3-isopropylmalate dehydratase, EC 4.2.1.33
   (2R,3S)-3-isopropylmalate ⇌ 2-isopropylmaleic acid + H2O  (cytoplasm)
   Genes: LEU1
   Evidence: PMID 3071717

6. 2-isopropylmalate hydratase, EC 4.2.1.33
   2-isopropylmaleic acid + H2O ⇌ 2-isopropylmalate  (cytoplasm)
   Genes: LEU1
   Evidence: PMID 3071717

7. 3-isopropylmalate dehydrogenase, EC 1.1.1.85
   (2R,3S)-3-isopropylmalate + NAD → (2S)-2-isopropyl-3-oxosuccinate + H+ + NADH  (cytoplasm)
   Genes: LEU2
   Evidence: PMID 6297759

8. 2-oxo-4-methyl-3-carboxypentanoate decarboxylation, EC 2.6.1.42
   (2S)-2-isopropyl-3-oxosuccinate + H+ → 4-methyl-2-oxopentanoate + CO2  (cytoplasm)

9. leucine transaminase, EC 2.6.1.42
   2-oxoglutarate + L-leucine ⇌ 4-methyl-2-oxopentanoate + L-glutamate  (cytoplasm)
   Genes: BAT2
   Evidence: PMID 9748245

10. isoleucine transaminase, EC 2.6.1.42
   2-oxoglutarate + L-isoleucine ⇌ (S)-3-methyl-2-oxopentanoate + L-glutamate  (cytoplasm)
   Genes: BAT2
   Evidence: PMID 8798704

11. acetolactate synthase, EC 2.2.1.6
   H+ + 2 pyruvate → 2-acetyllactic acid + CO2  (mitochondrion)
   Genes: (ILV6 and ILV2) or ILV2
   Evidence: PMID 8972574

12. acetohydroxy acid isomeroreductase, EC 1.1.1.86
   2-acetyllactic acid + H+ + NADPH → (R)-2,3-dihydroxy-3-methylbutanoate + NADP(+)  (mitochondrion)
   Genes: ILV5
   Evidence: PMID 8972574

13. dihydroxy-acid dehydratase (2,3-dihydroxy-3-methylbutanoate), EC 4.2.1.9
   (R)-2,3-dihydroxy-3-methylbutanoate → 3-methyl-2-oxobutanoate + H2O  (mitochondrion)
   Genes: ILV3
   Evidence: PMID 14576278

14. 2-isopropylmalate synthase, EC 2.3.3.13
   3-methyl-2-oxobutanoate + acetyl-CoA + H2O → 2-isopropylmalate + CoA + H+  (mitochondrion)
   Genes: LEU4
   Evidence: PMID 6090272

15. valine transaminase, mitochondiral, EC 2.6.1.42
   2-oxoglutarate + L-valine ⇌ 3-methyl-2-oxobutanoate + L-glutamate  (mitochondrion)
   Genes: BAT1
   Evidence: PMID 9748245

16. 3-Hydroxy-2-methylpropanoyl-CoA hydrolase, EC 3.1.2.4
   H2O + 3-hydroxy-2-methylpropanoyl-CoA → CoA + H+ + 3-hydroxy-2-methylpropanoate  (mitochondrion)
   Genes: EHD3
   Note: added after new annotation (PR #142) | rxnDirection curated (PR #227)

17. (S)-Methylmalonate semialdehyde:NAD+ oxidoreductase, EC 1.2.1.3
   H2O + NAD + (S)-Methylmalonate semialdehyde ⇌ 2 H+ + NADH + Methylmalonate  (cytoplasm)
   Genes: HFD1
   Note: added after new annotation (PR #142)

18. (2R,3S)-3-methylmalate:NAD+ oxidoreductase, EC 1.1.1.-, 1.1.1.85
   NAD + (2R,3S)-3-methylmalate → 2-oxobutanoate + CO2 + NADH  (cytoplasm)
   Note: metabolites observed in metabolomics data (PR #156)

19. (S)-3-hydroxyisobutyryl-CoA hydrolase, EC 3.1.2.4
   H2O + 3-hydroxyisobutyryl-CoA ⇌ CoA + H+ + 3-hydroxyisobutyrate  (mitochondrion)
   Genes: EHD3
   Note: New rxns from databases curation (PR #304)